One subsystem of Photobacterium_profundum_SS9_SEED_model (yw595/SEED), a genome-scale metabolic model of Photobacterium profundum SS9: 3 reactions and 6 genes.

1. (S)-3-Hydroxybutanoyl-CoA:NAD+ oxidoreductase, EC 1.1.1.35
   NAD + (S)-3-Hydroxybutyryl-CoA <=> NADH + H+ + Acetoacetyl-CoA  (cytosol)
   Genes: (peg.1192 and peg.1193 and peg.2294) or (peg.1192 and peg.1193 and peg.3194)

2. (R)-3-Hydroxybutanoyl-CoA:NADP+ oxidoreductase, EC 1.1.1.36
   NADP + (R)-3-Hydroxybutanoyl-CoA <=> NADPH + H+ + Acetoacetyl-CoA  (cytosol)
   Genes: (peg.1958) or (peg.369)

3. (S)-3-Hydroxybutanoyl-CoA 3-epimerase, EC 5.1.2.3
   (S)-3-Hydroxybutyryl-CoA <=> (R)-3-Hydroxybutanoyl-CoA  (cytosol)
   Genes: (peg.2294) or (peg.3194)

Subsystem: Acetyl-CoA fermentation to Butyrate